AGORA2 Escherichia coli KTE128: Alanine and aspartate metabolism
Organism: Escherichia coli KTE128
13 reactions and 20 genes.

1. Alanine Racemase (ALAR), EC 5.1.1.1
   L-alanine <-> D-alanine  (cytosol)
   Genes: 1169383.3.1430.peg or 1169383.3.4403.peg

2. D-alanine--D-alanine ligase (EC 6.3.2.4) (ALAALA)
   2 D-alanine + ATP -> ADP + D-Alanyl-D-alanine + H+ + phosphate  (cytosol)

3. D-Amino acid dehydrogenase (DAAD), EC 1.4.99.1
   D-alanine + FAD + H2O -> FADH2 + Ammonium + Pyruvate  (cytosol)
   Genes: WIQ_RS16800 or WP_001266908.1

4. N-Acetyl-L-Aspartate Amidohydrolase (NACASPAH), EC 3.5.1.15
   N-acetyl-L-aspartate(2-) + H2O -> Acetate + L-aspartate  (cytosol)
   Genes: WIQ_RS14190

5. Argininosuccinate Synthase (ARGSS), EC 6.3.4.5
   L-aspartate + ATP + L-citrulline -> AMP + N(omega)-(L-Arginino)succinate + H+ + Diphosphate  (cytosol)
   Genes: 1169383.3.3445_23.peg

6. Argininosuccinate Lyase (ARGSL), EC 4.3.2.1
   N(omega)-(L-Arginino)succinate <-> L-arginine + Fumarate  (cytosol)
   Genes: 1169383.3.1380_25.peg or 1169383.3.4315_26.peg

7. Asparagine Synthase (Glutamine-Hydrolysing) (ASNS1), EC 6.3.5.4
   L-aspartate + ATP + L-glutamine + H2O -> AMP + L-asparagine + L-glutamate + H+ + Diphosphate  (cytosol)
   Genes: 1169383.3.835_11.peg

8. L Aspartate ammonia ligase ADP forming (ASPNH4L)
   L-aspartate + ATP + Ammonium <-> ADP + L-asparagine + H+ + phosphate  (cytosol)
   Genes: WIQ_RS07985

9. L-Asparagine Amidohydrolase / Cyanoamino Acid Metabolism / Nitrogen Metabolism Ec:3.5.1.1 Ec:3.5.1.38 (r0127)
   L-asparagine + H2O -> L-aspartate + Ammonium  (cytosol)
   Genes: 1169383.3.1968_16.peg or 1169383.3.3203_15.peg

10. asparagine synthetase (ASNS2), EC 6.3.1.1
   L-aspartate + ATP + Ammonium -> AMP + L-asparagine + H+ + Diphosphate  (cytosol)
   Genes: 1169383.3.4064.peg

11. L-aspartase (ASPT), EC 4.3.1.1
   L-aspartate -> Fumarate + Ammonium  (cytosol)
   Genes: WIQ_RS02040 or WP_000069437.1

12. Aspartate Transaminase (ASPTA), EC 2.6.1.1
   2-Oxoglutarate + L-aspartate <-> L-glutamate + Oxaloacetate  (cytosol)
   Genes: 1169383.3.1111.peg or 1169383.3.1660.peg or 1169383.3.2879.peg

13. threo-3-hydroxy-L-aspartate ammonia-lyase (THAAL)
   threo-3-Hydroxy-L-aspartate <-> Ammonium + Oxaloacetate  (cytosol)
   Genes: WP_000695027.1 or WIQ_RS19285